Valine, leucine and isoleucine biosynthesis in Bradyrhizobium sp. Leaf396
Subsystem of Bradyrhizobium_sp__Leaf396_SEED_model (roschlec/phdproject), a genome-scale metabolic model of Bradyrhizobium sp. Leaf396. It holds 13 reactions and 14 genes.
The model file names no subsystems; reactions are grouped by the subsystem or pathway that their identifiers have in BiGG, VMH, KEGG or MetaCyc, so a group may be only a fragment of its pathway.

reaction | equation | compartment | EC | gene rule | PMID
rxn03436_c0: (S)-2-Aceto-2-hydroxybutanoate:NADP+ oxidoreductase (isomerizing) | 2-Aceto-2-hydroxybutanoate <=> (R)-3-Hydroxy-3-methyl-2-oxopentanoate | cytosol_0 | 1.1.1.86, 5.4.99.3 | fig|1736363.4.peg.3072 or fig|1736363.4.peg.3072 | -
rxn03435_c0: 2 3 Dihydroxy 3 methylpentanoate NADP plus oxidoreductase isomerizing | NADP + 2,3-Dihydroxy-3-methylvalerate <=> NADPH + H+ + (R)-3-Hydroxy-3-methyl-2-oxopentanoate | cytosol_0 | 1.1.1.86 | fig|1736363.4.peg.3072 or fig|1736363.4.peg.3072 | -
rxn00904_c0: L-Valine:pyruvate aminotransferase | Pyruvate + L-Valine <=> L-Alanine + 3-Methyl-2-oxobutanoate | cytosol_0 | 2.6.1.66 | fig|1736363.4.peg.273 or fig|1736363.4.peg.1128 | -
rxn00902_c0: acetyl CoA 3 methyl 2 oxobutanoate C acetyltransferase thioester hydrolysing carboxymethyl forming | H2O + Acetyl-CoA + 3-Methyl-2-oxobutanoate => CoA + H+ + 2-Isopropylmalate | cytosol_0 | 2.3.3.13, 4.1.3.12 | fig|1736363.4.peg.3113 | -
rxn02789_c0: 2-Isopropylmalate hydro-lyase | 2-Isopropylmalate <=> H2O + 2-Isopropylmaleate | cytosol_0 | 4.2.1.33 | fig|1736363.4.peg.6215 or fig|1736363.4.peg.6209 or (fig|1736363.4.peg.6209 and fig|1736363.4.peg.6215) | -
rxn02811_c0: 3-Isopropylmalate hydro-lyase | 3-Isopropylmalate <=> H2O + 2-Isopropylmaleate | cytosol_0 | 4.2.1.33 | fig|1736363.4.peg.6215 or fig|1736363.4.peg.6209 or (fig|1736363.4.peg.6215 and fig|1736363.4.peg.6209) | -
rxn03062_c0: 3-Isopropylmalate:NAD+ oxidoreductase | NAD + 3-Isopropylmalate <=> NADH + H+ + 2-isopropyl-3-oxosuccinate | cytosol_0 | 1.1.1.85 | (fig|1736363.4.peg.6226 or fig|1736363.4.peg.1487) or (fig|1736363.4.peg.6226 or fig|1736363.4.peg.1487) | -
rxn01208_c0: 2-Oxo-4-methyl-3-carboxypentanoate decarboxylation | H+ + 2-isopropyl-3-oxosuccinate => CO2 + 4MOP | cytosol_0 | - | fig|1736363.4.peg.1487 or fig|1736363.4.peg.6226 | -
rxn03437_c0: 2 3 Dihydroxy 3 methylpentanoate hydro lyase | 2,3-Dihydroxy-3-methylvalerate => H2O + 3MOP | cytosol_0 | 4.2.1.9 | fig|1736363.4.peg.2609 or fig|1736363.4.peg.4858 or fig|1736363.4.peg.1532 or fig|1736363.4.peg.3723 | -
rxn00735_c0: 2R 3S 3 methylmalate NAD plus oxidoreductase | NADH + CO2 + 2-Oxobutyrate <=> NAD + D-erythro-3-Methylmalate | cytosol_0 | 1.1.1.85 | fig|1736363.4.peg.6226 or fig|1736363.4.peg.1487 | -
rxn02751_c0: rxn02751 | H2O + Citraconate <=> D-erythro-3-Methylmalate | cytosol_0 | - | fig|1736363.4.peg.4085 or fig|1736363.4.peg.2886 | -
rxn02749_c0: 2 Methylmalate hydro lyase | D-Citramalate <=> H2O + Citraconate | cytosol_0 | 4.2.1.35 | fig|1736363.4.peg.4085 or fig|1736363.4.peg.2886 | -
rxn03068_c0: 2 3 Dihydroxy 3 methylbutanoate NADP plus oxidoreductase isomerizing | NADP + 2,3-Dihydroxy-isovalerate <=> NADPH + H+ + 2-Oxo-3-hydroxyisovalerate | cytosol_0 | 1.1.1.86 | fig|1736363.4.peg.3072 or fig|1736363.4.peg.3072 | -